Klebsiella_variicola_Metacyc (JunGeng/Microbiota-D3): UDP-N-acetylmuramoyl-pentapeptide biosynthesis II (lysine-containing)
Organism: Klebsiella variicola
6 reactions and 7 genes.

1. glutamate racemase (GLUTRACE-RXN), EC 5.1.1.3
   L-glutamate <=> D-glutamate  (system)
   Genes: WP_022065003.1

2. UDP-N-acetylmuramoylalanine--D-glutamate ligase;UDP-N-acetylmuramoyl-L-alaninemdashD-glutamate ligase (UDP-NACMURALA-GLU-LIG-RXN), EC 6.3.2.9
   ATP + UDP-N-acetyl-alpha-D-muramoyl-L-alanine + D-glutamate => ADP + H+ + phosphate + UDP-N-acetyl-alpha-D-muramoyl-L-alanyl-D-glutamate  (system)
   Genes: WP_008807433.1

3. D-alanine-D-alanine ligase;D-alaninemdashD-alanine ligase;D-alanine--D-alanine ligase;D-alanine:D-alanine ligase (DALADALALIG-RXN), EC 6.3.2.4
   ATP + 2 D-alanine => ADP + D-alanyl-D-alanine + H+ + phosphate  (system)
   Genes: WP_008807430.1 or WP_023297114.1

4. UDP-N-acetylglucosamine 1-carboxyvinyltransferase;UDP-N-acetylglucosamine enolpyruvyl transferase (UDPNACETYLGLUCOSAMENOLPYRTRANS-RXN), EC 2.5.1.7
   phosphoenolpyruvate + UDP-N-acetyl-alpha-D-glucosamine => phosphate + UDP-N-acetyl-alpha-D-glucosamine-enolpyruvate  (system)
   Genes: WP_008806645.1

5. UDP-N-acetylenolpyruvylglucosamine reductase;UDP-N-acetylenolpyruvoylglucosamine reductase (UDPNACETYLMURAMATEDEHYDROG-RXN), EC 1.3.1.98
   NADPH + H+ + UDP-N-acetyl-alpha-D-glucosamine-enolpyruvate => NADP+ + UDP-N-acetyl-alpha-D-muramate  (system)
   Genes: WP_012969181.1

6. UDP-N-acetylmuramatemdashL-alanine ligase;UDP-N-acetylmuramate--L-alanine ligase;UDP-N-acetylmuramoyl--L-alanine ligase (UDP-NACMUR-ALA-LIG-RXN), EC 6.3.2.8
   ATP + L-alanine + UDP-N-acetyl-alpha-D-muramate => ADP + UDP-N-acetyl-alpha-D-muramoyl-L-alanine + H+ + phosphate  (system)
   Genes: WP_008807431.1